Lysine metabolism in Escherichia coli 99 0814
Subsystem of AGORA2 Escherichia coli 99 0814, a genome-scale metabolic model of Escherichia coli 99 0814, version 2.01. It holds 21 reactions and 22 genes.

1. Lysine biosynthesis AAA pathway 2/AcetylCoA to Lysine (ACCOALYS2)
   N2-Acetyl-L-aminoadipyl-delta-phosphate + Nicotinamide adenine dinucleotide phosphate - reduced -> N2-Acetyl-L-aminoadipate semialdehyde + Nicotinamide adenine dinucleotide phosphate + hydrogenphosphate  (cytosol)
   Genes: WP_000799956.1 or BC51_RS05090

2. N2-(D-1-carboxylethyl)-L-lysine:NADP+ oxidoreductase (L-lysine-forming) (CELYSOR)
   Water + Lysopine + Nicotinamide adenine dinucleotide phosphate <-> proton + L-lysine + Nicotinamide adenine dinucleotide phosphate - reduced + Pyruvate  (cytosol)
   Genes: BC51_RS20990 or WP_001301911.1

3. Lysine 2,3-aminomutase (EC 5.4.3.2) (LYSAM)
   L-lysine <-> (3S)-3,6-Diaminohexanoate  (cytosol)
   Genes: BC51_RS01245

4. lysine decarboxylase (LYSDC), EC 4.1.1.18
   proton + L-lysine -> 1,5-Diaminopentane + Carbon dioxide  (cytosol)
   Genes: (WP_000978640.1 or WP_001295380.1) or BC51_RS01315 or BC51_RS22270

5. Cadaverine aminotranferase (DAPAT)
   1,5-Diaminopentane + 2-Oxoglutarate -> L-glutamate + Water + proton + Piperideine  (cytosol)

6. 5-aminopentanoate:2-oxoglutarate aminotransferase (APTNAT), EC 2.6.1.48
   5-Aminopentanoate + 2-Oxoglutarate <-> L-glutamate + 5-Oxopentanoate  (cytosol)

7. succinyldiaminopimelate transaminase (SDPTA), EC 2.6.1.17
   2-Oxoglutarate + N-Succinyl-LL-2,6-diaminoheptanedioate <-> L-glutamate + N-Succinyl-2-L-amino-6-oxoheptanedioate  (cytosol)
   Genes: 1005434.3.4076_8.peg

8. glutarate-semialdehyde:NAD+ oxidoreductase (OXPTNDH), EC 1.2.1.20
   Water + Nicotinamide adenine dinucleotide + 5-Oxopentanoate <-> Glutarate + 2 proton + Nicotinamide adenine dinucleotide - reduced  (cytosol)

9. glutaryl-CoA synthetase (GLCOAS), EC 6.2.1.6
   ATP + Coenzyme A + Glutarate -> ADP + glutaryl-CoA(5-) + hydrogenphosphate  (cytosol)

10. Piperideine dehydrogenase (PPRDNDH), EC 1.5.1
   2 Water + Nicotinamide adenine dinucleotide + Piperideine -> 5-Aminopentanoate + proton + Nicotinamide adenine dinucleotide - reduced  (cytosol)

11. Lysine racemase (LYSR)
   L-lysine <-> D-lysine  (cytosol)
   Genes: BC51_RS02845 or BC51_RS09925

12. D-2,6-Diaminohexanoic acid 5,6-aminomutase (DAHAM)
   D-lysine <-> 2,5-Diaminohexanoate  (cytosol)
   Genes: WP_000045277.1

13. 4-hydroxy-tetrahydrodipicolinate synthase (4HTHDS)
   L-Aspartate 4-semialdehyde + Pyruvate <-> 4-hydroxy-tetrahydrodipicolinate + Water + proton  (cytosol)
   Genes: 1005434.3.3230.peg

14. 4-hydroxy-tetrahydrodipicolinate reductase (4HTHDR)
   4-hydroxy-tetrahydrodipicolinate + proton + Nicotinamide adenine dinucleotide - reduced <-> Water + Nicotinamide adenine dinucleotide + 2,3,4,5-Tetrahydrodipicolinate  (cytosol)
   Genes: 1005434.3.233.peg

15. tetrahydrodipicolinate succinylase (THDPS), EC 2.3.1.117
   Water + Succinyl-CoA + 2,3,4,5-Tetrahydrodipicolinate -> Coenzyme A + N-Succinyl-2-L-amino-6-oxoheptanedioate  (cytosol)
   Genes: 1005434.3.371.peg

16. N-acetyl-L,L-diaminopimelate deacetylase (DAPDA), EC 3.5.1.47
   Water + N6-Acetyl-LL-2,6-diaminoheptanedioate <-> LL-2,6-Diaminoheptanedioate + Acetate  (cytosol)
   Genes: 1005434.3.4602_17.peg

17. diaminopimelate epimerase (DAPE), EC 5.1.1.7
   LL-2,6-Diaminoheptanedioate <-> meso-2,6-Diaminoheptanedioate  (cytosol)
   Genes: WP_001160654.1 or BC51_RS03015

18. diaminopimelate decarboxylase (DAPDC), EC 4.1.1.20
   meso-2,6-Diaminoheptanedioate + proton -> Carbon dioxide + L-lysine  (cytosol)
   Genes: 1005434.3.2915_21.peg

19. HMR 6975 (HMR_6975), EC 2.1.1.43
   S-Adenosyl-L-methionine + Peptidyl-L-lysine -> Protein N6-Methyl-L-Lysine + S-Adenosyl-L-homocysteine  (cytosol)
   Genes: BC51_RS10470

20. S-Adenosyl-L-Methionine:Cytochrome-C-L-Lysine N6-Methyltransferase (HMR_6976), EC 2.1.1.43
   Protein N6-Methyl-L-Lysine + S-Adenosyl-L-methionine -> Protein N6,N6-dimethyl-L-lysine + S-Adenosyl-L-homocysteine  (cytosol)
   Genes: BC51_RS10470

21. succinyl-diaminopimelate desuccinylase (SDPDS), EC 3.5.1.18
   Water + N-Succinyl-LL-2,6-diaminoheptanedioate -> LL-2,6-Diaminoheptanedioate + Succinate  (cytosol)
   Genes: 1005434.3.3223.peg

Genes: 1005434.3.233.peg, 1005434.3.3230.peg, WP_000799956.1, BC51_RS05090, BC51_RS20990, WP_001301911.1, WP_000045277.1, 1005434.3.4602_17.peg, 1005434.3.2915_21.peg, WP_001160654.1, BC51_RS03015, BC51_RS10470, BC51_RS01245, WP_000978640.1, WP_001295380.1, BC51_RS01315, BC51_RS22270, BC51_RS02845, BC51_RS09925, 1005434.3.3223.peg, 1005434.3.4076_8.peg, 1005434.3.371.peg